Pathway: Biosynthesis of nucleotide sugars - Mycobacterium leprae TN
KEGG pathway mle01250
Organism: Mycobacterium leprae TN (Prokaryotes > Bacteria > Actinomycetota > Mycobacterium)
Derived from the reference map by orthology, which does not show that the pathway is active here.
Only part of this genome's gene assignments is listed here.
Class: Pathway map

## UDP-MurNAc biosynthesis, Fru-6P => UDP-MurNAc (module M00995, complete in this genome)
1. D-Fructose 6-phosphate => D-Glucosamine 6-phosphate. L-Glutamine + D-Fructose 6-phosphate <=> L-Glutamate + D-Glucosamine 6-phosphate (R00768, EC 2.6.1.16). Catalysed by glutamine---fructose-6-phosphate transaminase (isomerizing): glmS (ML0371).
2. D-Glucosamine 6-phosphate => alpha-D-Glucosamine 1-phosphate. alpha-D-Glucosamine 1-phosphate <=> D-Glucosamine 6-phosphate (R02060, EC 5.4.2.10). Catalysed by phosphoglucosamine mutase: mrsA (ML0366).
3. alpha-D-Glucosamine 1-phosphate => N-Acetyl-alpha-D-glucosamine 1-phosphate. Acetyl-CoA + alpha-D-Glucosamine 1-phosphate <=> CoA + N-Acetyl-alpha-D-glucosamine 1-phosphate (R05332, EC 2.3.1.157). Catalysed by bifunctional UDP-N-acetylglucosamine pyrophosphorylase / glucosamine-1-phosphate N-acetyltransferase: glmU (ML0249).
4. N-Acetyl-alpha-D-glucosamine 1-phosphate => UDP-N-acetyl-alpha-D-glucosamine. UTP + N-Acetyl-alpha-D-glucosamine 1-phosphate <=> Diphosphate + UDP-N-acetyl-alpha-D-glucosamine (R00416, EC 2.7.7.23). Catalysed by bifunctional UDP-N-acetylglucosamine pyrophosphorylase / glucosamine-1-phosphate N-acetyltransferase: glmU.
5. UDP-N-acetyl-alpha-D-glucosamine => UDP-N-acetyl-3-(1-carboxyvinyl)-D-glucosamine. Phosphoenolpyruvate + UDP-N-acetyl-alpha-D-glucosamine <=> UDP-N-acetyl-3-(1-carboxyvinyl)-D-glucosamine + Orthophosphate (R00660, EC 2.5.1.7). Catalysed by UDP-N-acetylglucosamine 1-carboxyvinyltransferase: murA (ML1150).
6. UDP-N-acetyl-3-(1-carboxyvinyl)-D-glucosamine => UDP-N-acetylmuramate. UDP-N-acetylmuramate + NAD+ <=> UDP-N-acetyl-3-(1-carboxyvinyl)-D-glucosamine + NADH + H+ (R03191, EC 1.3.1.98). Catalysed by UDP-N-acetylmuramate dehydrogenase: murB (ML2447). Alternatively: UDP-N-acetylmuramate + NADP+ <=> UDP-N-acetyl-3-(1-carboxyvinyl)-D-glucosamine + NADPH + H+ (R03192, EC 1.3.1.98). Catalysed by UDP-N-acetylmuramate dehydrogenase: murB.

## dTDP-L-Rha biosynthesis, Glc-1P => dTDP-L-Rha (module M00793, complete in this genome)
1. D-Glucose 1-phosphate => dTDP-glucose. dTTP + D-Glucose 1-phosphate <=> Diphosphate + dTDP-glucose (R02328, EC 2.7.7.24). Catalysed by glucose-1-phosphate thymidylyltransferase: rfbA (ML2503).
2. dTDP-glucose => dTDP-4-oxo-6-deoxy-D-glucose. dTDP-glucose <=> dTDP-4-oxo-6-deoxy-D-glucose + H2O (R06513, EC 4.2.1.46). Catalysed by dTDP-glucose 4,6-dehydratase: rmlB (ML1964).
3. dTDP-4-oxo-6-deoxy-D-glucose <=> dTDP-4-dehydro-beta-L-rhamnose (R06514, EC 5.1.3.13). Catalysed by dTDP-4-dehydrorhamnose 3,5-epimerase: rmlC (ML1965).
4. dTDP-4-dehydro-beta-L-rhamnose => dTDP-L-rhamnose. dTDP-L-rhamnose + NADP+ <=> dTDP-4-dehydro-beta-L-rhamnose + NADPH + H+ (R02777, EC 1.1.1.133). Catalysed by dTDP-4-dehydrorhamnose reductase: rmlD (ML0751).

## GDP-Man biosynthesis, Fru-6P => GDP-Man (module M01000, complete in this genome)
1. D-Fructose 6-phosphate <=> D-Mannose 6-phosphate. D-Mannose 6-phosphate <=> D-Fructose 6-phosphate (R00772, EC 5.3.1.8). Catalysed by mannose-6-phosphate isomerase: manA (ML0765).
2. D-Mannose 6-phosphate <=> D-Mannose 1-phosphate (R01818, EC 5.4.2.8). Catalysed by phosphomannomutase: pmmB (ML0706), pmmA (ML0763).
3. D-Mannose 1-phosphate => GDP-mannose. GTP + D-Mannose 1-phosphate <=> Diphosphate + GDP-mannose (R00885, EC 2.7.7.13). Catalysed by mannose-1-phosphate guanylyltransferase: rmlA2 (ML0753).

## UDP-Galf biosynthesis, UDP-Glc => UDP-Galf (module M01004, complete in this genome)
1. UDP-glucose <=> UDP-alpha-D-galactose (R00291, EC 5.1.3.2). Catalysed by UDP-glucose 4-epimerase: rmlB2 (ML0204), ML2428.
2. UDP-alpha-D-galactose <=> UDP-alpha-D-galactofuranose (R00505, EC 5.4.99.9). Catalysed by UDP-galactopyranose mutase: glf (ML0092).

## UDP-Glc biosynthesis, Glc => UDP-Glc (module M00549, partly present)
1. alpha-D-Glucose => alpha-D-Glucose 6-phosphate. Polyphosphate + alpha-D-Glucose <=> Polyphosphate + alpha-D-Glucose 6-phosphate (R02189, EC 2.7.1.63). Catalysed by polyphosphate glucokinase: ppgK (ML1023).
2. alpha-D-Glucose 6-phosphate => D-Glucose 1-phosphate. Reaction R00959.
3. D-Glucose 1-phosphate => UDP-glucose. UTP + D-Glucose 1-phosphate <=> Diphosphate + UDP-glucose (R00289, EC 2.7.7.9). Catalysed by UTP--glucose-1-phosphate uridylyltransferase: galU (ML0182).

## Further reactions
  D-Glucose 1-phosphate => ADP-glucose. ATP + D-Glucose 1-phosphate <=> Diphosphate + ADP-glucose (R00948, EC 2.7.7.27). Catalysed by glucose-1-phosphate adenylyltransferase: glgC (ML1069).
  alpha-D-Glucose 6-phosphate <=> D-Fructose 6-phosphate (R13199, EC 5.3.1.9). Catalysed by glucose-6-phosphate isomerase: pgi (ML0150).
  UDP-L-arabinose <=> UDP-L-arabinofuranose (R09009, EC 5.4.99.9). Catalysed by UDP-galactopyranose mutase: glf.

## Modules complete in this genome
  dTDP-L-Rha biosynthesis, Glc-1P => dTDP-L-Rha (M00793)
  UDP-GlcNAc biosynthesis, prokaryotes, Fru-6P => UDP-GlcNAc (M00909)
  UDP-MurNAc biosynthesis, Fru-6P => UDP-MurNAc (M00995)
  UDP-Galf biosynthesis, UDP-Glc => UDP-Galf (M01004)
  GDP-Man biosynthesis, Fru-6P => GDP-Man (M01000)
